# Glutathione metabolism - Cobetia sp. D5
KEGG pathway cobd00480
Organism: Cobetia sp. D5 (Prokaryotes > Bacteria > other Gammaproteobacteria > Cobetia)
Projected from a reference pathway through KEGG orthologs, so not all of it need apply to this organism.
Only part of this genome's gene assignments is listed here.
Class: Metabolism > Metabolism of other amino acids

[Glutathione biosynthesis, glutamate => glutathione (module M00118, complete in this genome)]
1. L-Glutamate => gamma-L-Glutamyl-L-cysteine. ATP + L-Glutamate + L-Cysteine <=> ADP + Orthophosphate + gamma-L-Glutamyl-L-cysteine (R00894, EC 6.3.2.2). Catalysed by glutamate---cysteine ligase: gshA (U0O11_13475).
2. gamma-L-Glutamyl-L-cysteine => Glutathione. ATP + gamma-L-Glutamyl-L-cysteine + Glycine <=> ADP + Orthophosphate + Glutathione (R00497, EC 6.3.2.3). Catalysed by glutathione synthase: gshB (U0O11_00190).

[Further reactions]
* 5-Oxoproline => L-Glutamate. ATP + 5-Oxoproline + 2 H2O <=> ADP + Orthophosphate + L-Glutamate (R00251, EC 3.5.2.9). Catalysed by 5-oxoprolinase (ATP-hydrolysing) subunit A: U0O11_12660.
* NADPH + Glutathione disulfide => NADP+ + Glutathione. 2 Glutathione + NADP+ <=> Glutathione disulfide + NADPH + H+ (R00115, EC 1.8.1.7). Catalysed by glutathione reductase (NADPH): gorA (U0O11_08485).
* Glutathione => Cys-Gly + L-Glutamate. Glutathione + H2O <=> Cys-Gly + L-Glutamate (R00494, EC 3.4.19.13). Catalysed by gamma-glutamyltranspeptidase / glutathione hydrolase: ggt (U0O11_03040).
* Cys-Gly => Glycine + L-Cysteine. Cys-Gly + H2O <=> L-Cysteine + Glycine (R00899, EC 3.4.11.2). Catalysed by aminopeptidase N: pepN (U0O11_11885).
* Glutathione + L-Amino acid => (5-L-Glutamyl)-L-amino acid + Cys-Gly. Glutathione + L-Amino acid <=> Cys-Gly + (5-L-Glutamyl)-L-amino acid (R01262, EC 2.3.2.2). Catalysed by gamma-glutamyltranspeptidase / glutathione hydrolase: ggt.
* R-S-Glutathione => R-S-Cysteinylglycine + L-Glutamate. R-S-Glutathione + H2O <=> R-S-Cysteinylglycine + L-Glutamate (R03916, EC 2.3.2.2). Catalysed by gamma-glutamyltranspeptidase / glutathione hydrolase: ggt.
* R-S-Cysteinylglycine => S-Substituted L-cysteine + Glycine. R-S-Cysteinylglycine + H2O <=> S-Substituted L-cysteine + Glycine (R04951, EC 3.4.11.2). Catalysed by aminopeptidase N: pepN.
* NADP+ => NADPH. Isocitrate + NADP+ <=> 2-Oxoglutarate + CO2 + NADPH + H+ (R00267, EC 1.1.1.42). Catalysed by isocitrate dehydrogenase: icd (U0O11_13780).
* NADP+ => NADPH. 6-Phospho-D-gluconate + NADP+ <=> D-Ribulose 5-phosphate + CO2 + NADPH + H+ (R01528, EC 1.1.1.44). Catalysed by 6-phosphogluconate dehydrogenase: gnd (U0O11_01745).
* NADP+ => NADPH. 6-Phospho-D-gluconate + NADP+ <=> 6-Phospho-2-dehydro-D-gluconate + NADPH + H+ (R02034, EC 1.1.1.43). Catalysed by phosphogluconate 2-dehydrogenase: U0O11_10310.
* NADP+ => NADPH. beta-D-Glucose 6-phosphate + NADP+ <=> D-Glucono-1,5-lactone 6-phosphate + NADPH + H+ (R02736, EC 1.1.1.363, 1.1.1.49). Catalysed by glucose-6-phosphate 1-dehydrogenase: zwf (U0O11_03750).
* Putrescine => Spermidine. S-Adenosylmethioninamine + Putrescine <=> 5'-Methylthioadenosine + Spermidine (R01920, EC 2.5.1.16). Catalysed by spermidine synthase: speE (U0O11_00280).
* Cadaverine => Aminopropylcadaverine. S-Adenosylmethioninamine + Cadaverine <=> 5'-Methylthioadenosine + Aminopropylcadaverine (R08359, EC 2.5.1.16). Catalysed by spermidine synthase: speE.

[Modules complete in this genome]
* Glutathione biosynthesis, glutamate => glutathione (M00118)
